Path2Models BMID000000142489: Lysine degradation
Organism: Eubacterium siraeum V10Sc8a
1 reaction and 1 gene.
The model assigns no subsystems; reactions are grouped by the KEGG pathway of their KEGG reaction, so a group may be only a fragment of its pathway. Arrows are two-way because the pipeline did not curate directions.

1. L-2-aminoadipate:2-oxoglutarate aminotransferase (MNXR30562_i), EC 2.6.1.39
   2-oxoglutarate + L-2-aminoadipate ⇌ 2-oxoadipate(2-) + L-glutamate  (intracellular)
   Genes: ES1_08060